One subsystem of RA7 (SystemsBioinformatics/pub-data), a genome-scale metabolic model of Pseudomonas putida KT2440: 3 reactions and 3 genes.

- ATP + H2O → ADP + H+ + phosphate in the system. poly(glycerol phosphate) teichoic acid transporter (EC 3.6.3.40), encoded by PP_1779.
- UDP-N-acetyl-alpha-D-glucosamine ⇌ UDP-N-acetyl-alpha-D-mannosamine in the system. UDP-N-acetyl glucosamine 2-epimerase;UDP-N-acetylglucosamine 2-epimerase (EC 5.1.3.14), encoded by PP_1811.
- di-trans,octa-cis-undecaprenyl phosphate + UDP-N-acetyl-alpha-D-glucosamine → N-acetyl-alpha-D-glucosaminyldiphospho-ditrans,octacis-undecaprenol + UMP in the system. UDP-N-acetylglucosaminemdashundecaprenyl-phosphate N-acetylglucosaminephosphotransferase;undecaprenyl-phosphate N-acetylglucosaminyl 1-phosphate transferase (EC 2.7.8.33), encoded by PP_1804.

Genes: PP_1779, PP_1811, PP_1804

Subsystem: poly(glycerol phosphate) wall teichoic acid biosynthesis